Fructose and mannose metabolism in Nitrosomonas communis
Subsystem of KBase model GCF_001007935.1, a genome-scale metabolic model of Nitrosomonas communis. It holds 5 reactions and 5 genes.
The model file names no subsystems; reactions are grouped by the subsystem or pathway that their identifiers have in BiGG, VMH, KEGG or MetaCyc, so a group may be only a fragment of its pathway.

1. D-Fructose 1-phosphate D-glyceraldehyde-3-phosphate-lyase (rxn01870_c0), EC 4.1.2.13
   D-fructose-1-phosphate <=> Glycerone-phosphate + D-Glyceraldehyde  (cytosol)
   Genes: AAW31_RS12030

2. GDP-L-fucose:NADP+ 4-oxidoreductase (3,5-epimerizing) (rxn03962_c0), EC 1.1.1.271
   NADP + GDP-L-fucose <=> NADPH + H+ + GDP-4-dehydro-D-rhamnose  (cytosol)
   Genes: AAW31_RS03155

3. D-Mannose 6-phosphate 1,6-phosphomutase (rxn01329_c0), EC 5.4.2.8
   D-mannose-6-phosphate <=> D-Mannose1-phosphate  (cytosol)
   Genes: AAW31_RS03150

4. GDP:D-mannose-1-phosphate guanylyltransferase (rxn00640_c0), EC 2.7.7.22
   GDP + D-Mannose1-phosphate <=> Phosphate + GDP-mannose  (cytosol)
   Genes: AAW31_RS03205

5. GDP-mannose 4,6-hydro-lyase (GDP-4-dehydro-6-deoxy-D-mannose-forming) (rxn00642_c0), EC 4.2.1.47
   GDP-mannose => H2O + GDP-4-dehydro-D-rhamnose  (cytosol)
   Genes: AAW31_RS03160

Genes: AAW31_RS03160, AAW31_RS12030, AAW31_RS03205, AAW31_RS03155, AAW31_RS03150